human (SysBioChalmers/EnzymeConstrained_humanModels): Beta oxidation of di-unsaturated fatty acids (n-6) (peroxisomal)
Organism: Homo sapiens
19 reactions and 10 genes.

reaction | equation | compartment | EC | gene rule | PMID
HMR_3301 | linoleoyl-CoA + O2 => H2O2 + trans,cis,cis-2,9,12-octadecatrienoyl-CoA | peroxisome | 1.3.3.6 | (ACOX3) or (ACOX1) | -
HMR_3302 | H2O + trans,cis,cis-2,9,12-octadecatrienoyl-CoA => (3S)-3-hydroxylinoleoyl-CoA | peroxisome | 4.2.1.17 | EHHADH | -
HMR_3304 | (3S)-3-hydroxylinoleoyl-CoA + NAD+ => 3-oxolinoleoyl-CoA + H+ + NADH | peroxisome | 1.1.1.35, 1.1.1.211 | (EHHADH) or (HSD17B4) | -
HMR_3305 | 3-oxolinoleoyl-CoA + CoA => acetyl-CoA + cis,cis-palmito-7,10-dienoyl-CoA | peroxisome | 2.3.1.16 | (ACAA1) or (MYO5B) | -
HMR_3306 | cis,cis-palmito-7,10-dienoyl-CoA + O2 => H2O2 + trans,cis,cis-2,7,10-hexadecatrienoyl-CoA | peroxisome | 1.3.3.6 | (ACOX3) or (ACOX1) | -
HMR_3307 | H2O + trans,cis,cis-2,7,10-hexadecatrienoyl-CoA => (3S)-3-hydroxy-cis,cis-palmito-7,10-dienoyl-CoA | peroxisome | 4.2.1.17 | EHHADH | -
HMR_3309 | (3S)-3-hydroxy-cis,cis-palmito-7,10-dienoyl-CoA + NAD+ => 3-oxo-cis,cis-7,10-hexadecadienoyl-CoA + H+ + NADH | peroxisome | 1.1.1.35, 1.1.1.211 | (EHHADH) or (HSD17B4) | -
HMR_3310 | 3-oxo-cis,cis-7,10-hexadecadienoyl-CoA + CoA => acetyl-CoA + cis,cis-myristo-5,8-dienoyl-CoA | peroxisome | 2.3.1.16 | (ACAA1) or (MYO5B) | -
HMR_3311 | cis,cis-myristo-5,8-dienoyl-CoA + O2 => H2O2 + trans-2-cis,cis-5,8-tetradecatrienoyl-CoA | peroxisome | 1.3.3.6 | (ACOX3) or (ACOX1) | -
HMR_3312 | H2O + trans-2-cis,cis-5,8-tetradecatrienoyl-CoA => 3(S)-hydroxy-(5Z,8Z)-tetradecadienoyl-CoA | peroxisome | 4.2.1.17 | EHHADH | -
HMR_3314 | 3(S)-hydroxy-(5Z,8Z)-tetradecadienoyl-CoA + NAD+ => 3-oxo-cis,cis-5,8-tetradecadienoyl-CoA + H+ + NADH | peroxisome | 1.1.1.35, 1.1.1.211 | (EHHADH) or (HSD17B4) | -
HMR_3315 | 3-oxo-cis,cis-5,8-tetradecadienoyl-CoA + CoA => acetyl-CoA + cis,cis-3,6-dodecadienoyl-CoA | peroxisome | 2.3.1.16 | (ACAA1) or (MYO5B) | -
HMR_3316 | cis,cis-3,6-dodecadienoyl-CoA + O2 => H2O2 + trans,cis-lauro-2,6-dienoyl-CoA | peroxisome | 5.3.3.8 | (EHHADH) or (ECI1) or (ECI2) | -
HMR_3317 | H2O + trans,cis-lauro-2,6-dienoyl-CoA => (3S)-3-hydroxydodec-cis-6-enoyl-CoA | peroxisome | 4.2.1.17 | EHHADH | -
HMR_3319 | (3S)-3-hydroxydodec-cis-6-enoyl-CoA + NAD+ => 3-oxolaur-6-cis-enoyl-CoA + H+ + NADH | peroxisome | 1.1.1.35, 1.1.1.211 | (EHHADH) or (HSD17B4) | -
HMR_3320 | 3-oxolaur-6-cis-enoyl-CoA + CoA => 4-cis-decenoyl-CoA + acetyl-CoA | peroxisome | 2.3.1.16 | (ACAA1) or (MYO5B) | -
HMR_3321: Acyl Coenzyme A Oxidase | 4-cis-decenoyl-CoA => 2-trans-4-cis-decadienoyl-CoA + 2 H+ | peroxisome | 1.3.3.6 | (ACOX3) or (ACOX1) | -
HMR_3322: 2, 4-Dienoyl Coenzyme A Reductase (NADPH) | 2-trans-4-cis-decadienoyl-CoA + NAD+ => H+ + NADH + trans-3-decenoyl-CoA | peroxisome | 1.3.1.34 | (DECR1) or (DECR2) | -
HMR_3323 | (2E)-decenoyl-CoA <=> trans-3-decenoyl-CoA | peroxisome | 5.3.3.8 | (EHHADH) or (ECI1) or (ECI2) | -